Cardiolipin Biosynthesis CL(18:4(6Z,9Z,12Z,15Z)/18:2(9Z,12Z)/18:1(9Z)/18:2(9Z,12Z)) (SMP0660471)

Organism: Rattus norvegicus
Category: Metabolite Pathway / Metabolic
Propagated by homology from SMP0219

Summary
Cardiolipin (CL) is an important component of the inner mitochondrial membrane where it constitutes about 20% of the total lipid composition. It is essential for the optimal function of numerous enzymes that are involved in mitochondrial energy metabolism (Wikipedia). Cardiolipin biosynthesis occurs mainly in the mitochondria, but there also exists an alternative synthesis route for CDP-diacylglycerol that takes place in the endoplasmic reticulum. This second route may supplement this pathway. All membrane-localized enzymes are coloured dark green in the image. First, dihydroxyacetone phosphate (or glycerone phosphate) from glycolysis is used by the cytosolic enzyme glycerol-3-phosphate dehydrogenase [NAD(+)] to synthesize sn-glycerol 3-phosphate. Second, the mitochondrial outer membrane enzyme glycerol-3-phosphate acyltransferase esterifies an acyl-group to the sn-1 position of sn-glycerol 3-phosphate to form 1-acyl-sn-glycerol 3-phosphate (lysophosphatidic acid or LPA). Third, the enzyme 1-acyl-sn-glycerol-3-phosphate acyltransferase converts LPA into phosphatidic acid (PA or 1,2-diacyl-sn-glycerol 3-phosphate) by esterifying an acyl-group to the sn-2 position of the glycerol backbone. PA is then transferred to the inner mitochondrial membrane to continue cardiolipin synthesis. Fourth, magnesium-dependent phosphatidate cytidylyltransferase catalyzes the conversion of PA into CDP-diacylglycerol. Fifth, CDP-diacylglycerol--glycerol-3-phosphate 3-phosphatidyltransferase synthesizes phosphatidylglycerophosphate (PGP). Sixth, phosphatidylglycerophosphatase and protein-tyrosine phosphatase dephosphorylates PGP to form phosphatidylglycerol (PG). Last, cardiolipin synthase catalyzes the synthesis of cardiolipin by transferring a phosphatidyl group from a second CDP-diacylglycerol to PG. It requires a divalent metal cation cofactor.

References
PMID 15057822, PMID 22673903, PMID 15489334, PMID 15632090